Pathway: Tyrosine metabolism - Microbacterium sp. RG1
KEGG pathway mice00350
Organism: Microbacterium sp. RG1 (Prokaryotes > Bacteria > Actinomycetota > Microbacterium)
Projected from a reference pathway through KEGG orthologs, so not all of it need apply to this organism.
Only part of this genome's gene assignments is listed here.
Class: Metabolism > Amino acid metabolism

## Reactions
L-Tyrosine <=> 3-(4-Hydroxyphenyl)pyruvate. L-Tyrosine + 2-Oxoglutarate <=> 3-(4-Hydroxyphenyl)pyruvate + L-Glutamate (R00734, EC 2.6.1.1). Catalysed by aspartate aminotransferase: EHF32_08985.
